m9-EX_glyc_e5.0-deletion_crpContext_Model (extrevaro/e-merlin): Reactions with no subsystem
Organism: Escherichia coli str. K-12 substr. MG1655
4 reactions and 9 genes.

1. DsbC:glutathione thiotransferase (DSBCGT)
   Protein disulfide isomerase II (oxidized) + 2 Reduced glutathione -> Protein disulfide isomerase II (reduced) + Oxidized glutathione  (periplasm)
   Genes: dsbC [b2893]

2. DsbD reductase (DSBDR)
   Fused thiol:disulfide interchange protein (oxidized) + Reduced thioredoxin -> Fused thiol:disulfide interchange protein (reduced) + Oxidized thioredoxin  (cytosol)
   Genes: (trxC [b2582] and dsbD [b4136]) or (trxA [b3781] and dsbD [b4136])

3. Glutaredoxin reductase (GRXR), EC 1.8.4.2
   Glutaredoxin (oxidized) + 2 Reduced glutathione -> Glutaredoxin (reduced) + Oxidized glutathione  (cytosol)
   Genes: grxA [b0849] or grxB [b1064] or grxD [b1654] or grxC [b3610]

4. Superoxide dismutase (SPODMpp), EC 1.15.1.1
   2 H+ + 2 Superoxide anion -> Hydrogen peroxide + O2  (periplasm)
   Genes: sodC [b1646] Closed in the default model.

Genes: dsbC, trxC, dsbD, trxA, grxA, grxB, grxD, grxC, sodC